Organism: Stenotrophomonas maltophilia K279a
Category: Metabolite Pathway / Metabolic
Propagated by homology from SMP0002107

Description:
ADP-L-glycero-β-D-manno-heptose is a precursor for the inner core lipopolysaccharide (LPS), which is the outer membrane of Gram-negative bacteria. LPS is consisted of lipid A, a core oligosaccharide, and an O-specific polysaccharide (O antigen). This biosynthesis pathway starts with catalyzation of D-sedoheptulose 7-phosphate that produced from pentose phosphate pathway to form D-glycero-D-manno-heptose 7-phosphate by lysophospholipid acyltransferase. D-glycero-D-manno-heptose 7-phosphate later undergoes catalyze to form D-glycero-β-D-manno-heptose 1,7-bisphosphate by fused heptose 7-phosphate kinase (also known as heptose 1-phosphate adenyltransferase) that powered by ATP. D-glycero-β-D-manno-heptose 1,7-bisphosphate will go through hydrolysis by D,D-heptose 1,7-bisphosphate phosphatase to form D-glycero-β-D-manno-heptose 1-phosphate and a phosphate. D-glycero-β-D-manno-heptose 1-phosphate will form ADP-D-Glycero-D-manno-heptose and diphosphate, and eventually ADP-D-Glycero-D-manno-heptose will be biotransformed to ADP-L-glycero-β-D-manno-heptose as the end product of this pathway by ADP-L-glycero-D-mannoheptose-6-epimerase.

Pathway: ADP-L-glycero-beta-D-manno-heptose Biosynthesis (SMP0486424)